Path2Models BMID000000140703: Nitrotoluene degradation
Organism: Rhodopseudomonas palustris (strain HaA2)
4 reactions and 16 genes.
The model assigns no subsystems; reactions are grouped by the KEGG pathway of their KEGG reaction, so a group may be only a fragment of its pathway. Arrows are two-way because the pipeline did not curate directions.

1. R08034, EC 1.12.7.2, 1.12.99.6, 1.2.7.1, 1.2.7.4, 1.2.99.2, 2.1.1.245
   2,4-Diamino-6-nitrotoluene <-> 2,4-Diamino-6-hydroxylaminotoluene  (intracellular)
   Genes: RPB_0911 or RPB_0913 or RPB_1613 or RPB_3094 or RPB_3095 or RPB_3096 or RPB_3102 or RPB_3103 or RPB_3104 or RPB_3111 or RPB_3112 or RPB_3198 or RPB_3677 or RPB_3678 or RPB_3957
   KEGG R08034

2. R08042, EC 1.-.-.-
   H2O + 2-hydroxylamino-4,6-dinitrotoluene + 2 NAD(+) <-> 2 H(+) + 2 NADH(2-) + 2,4,6-trinitrotoluene  (intracellular)
   Genes: RPB_4210
   KEGG R08042

3. R08017, EC 1.-.-.-
   2 H(+) + 2 NADH(2-) + 2,4,6-trinitrotoluene <-> 4-hydroxylamino-2,6-dinitrotoluene + H2O + 2 NAD(+)  (intracellular)
   Genes: RPB_4210
   KEGG R08017

4. R08014, EC 1.-.-.-, 1.7.1.-
   2 H(+) + 2,4,6-trinitrotoluene + 2 NADPH <-> 4-hydroxylamino-2,6-dinitrotoluene + H2O + 2 NADP(+)  (intracellular)
   Genes: RPB_4210
   KEGG R08014

Genes: RPB_0911, RPB_0913, RPB_1613, RPB_3094, RPB_3095, RPB_3096, RPB_3102, RPB_3103, RPB_3104, RPB_3111, RPB_3112, RPB_3198, RPB_3677, RPB_3678, RPB_3957, RPB_4210